A KEGG organism pathway
Organism: Chlamydia trachomatis L2b/LST (Prokaryotes > Bacteria > Chlamydiota > Chlamydia)
Derived from the reference map by orthology, which does not show that the pathway is active here.

[Genes]
L2BLST_00320: DNA-directed RNA polymerase subunit beta [K03043; EC 2.7.7.6]
L2BLST_00319: DNA-directed RNA polymerase subunit beta' [K03046; EC 2.7.7.6]
L2BLST_00533: DNA-directed RNA polymerase subunit alpha [K03040; EC 2.7.7.6]

Name of this pathway: RNA polymerase - Chlamydia trachomatis L2b/LST
KEGG pathway ctrl03020
Class: Genetic Information Processing > Transcription
